AGORA2 Helicobacter pylori HP250ASii: Flavonoid, isoflavonoid, and polyphenol metabolism
Organism: Helicobacter pylori HP250ASii
12 reactions and 7 genes.
Reactions are grouped by the subsystem they have in other AGORA2 strains.

- Caffeoyl-CoA + Pelargonidin 3,5-di-beta-D-glucoside <=> Coenzyme A + proton + Pelargonidin 3-glucoside 5-caffeoylglucoside in the cytoplasm. hydroxycinnamoyl-CoA:anthocyanidin 3,5-diglucoside 5-O-glucoside-6-O-hydroxycinnamoyltransferase, encoded by HMPREF1442_RS04800.
- Caffeoyl-CoA + Delphinidin 3,5-diglucoside <=> Coenzyme A + Delphinidin 3-glucoside 5-caffoyl-glucoside + proton in the cytoplasm. hydroxycinnamoyl-CoA:anthocyanidin 3,5-diglucoside 5-O-glucoside-6-O-hydroxycinnamoyltransferase, encoded by HMPREF1442_RS04800.
- 4-coumaroyl-CoA(4-) + Pelargonidin 3,5-di-beta-D-glucoside <=> Pelargonidin 3-O-beta-D-glucoside 5-O-(6-coumaroyl-beta-D-glucoside) + Coenzyme A in the cytoplasm. hydroxycinnamoyl-CoA:anthocyanidin 3,5-diglucoside 5-O-glucoside-6-O-hydroxycinnamoyltransferase, encoded by HMPREF1442_RS04800.
- 4-coumaroyl-CoA(4-) + Delphinidin 3,5-diglucoside <=> Delphinidin 3-O-beta-D-glucoside 5-O-(6-coumaroyl-beta-D-glucoside) + Coenzyme A in the cytoplasm. hydroxycinnamoyl-CoA:anthocyanidin 3,5-diglucoside 5-O-glucoside-6-O-hydroxycinnamoyltransferase, encoded by HMPREF1442_RS04800.
- Caffeoyl-CoA + Cyanin <=> Cyanidin 3-glucoside 5-caffeoylglucoside + Coenzyme A + proton in the cytoplasm. hydroxycinnamoyl-CoA:anthocyanidin 3,5-diglucoside 5-O-glucoside-6-O-hydroxycinnamoyltransferase, encoded by HMPREF1442_RS04800.
- 4-coumaroyl-CoA(4-) + Cyanin <=> Cyanidin 3-O-beta-D-glucoside 5-O-(6-coumaroyl-beta-D-glucoside) + Coenzyme A in the cytoplasm. hydroxycinnamoyl-CoA:anthocyanidin 3,5-diglucoside 5-O-glucoside-6-O-hydroxycinnamoyltransferase, encoded by HMPREF1442_RS04800.
- anthranilate + Malonyl-CoA <=> Coenzyme A + N-Malonylanthranilate in the cytoplasm. Malonyl-CoA:anthranilate N-malonyltransferase, encoded by HMPREF1442_RS05385.
- 16-Methoxy-2,3-dihydro-3-hydroxytabersonine + S-Adenosyl-L-methionine <=> S-Adenosyl-L-homocysteine + Deacetoxyvindoline + proton in the cytoplasm. S-adenosyl-L-methionine:16-methoxy-2,3-dihydro-3-hydroxytabersonine N-methyltransferase, encoded by WP_000062735.1 or HMPREF1442_RS03865.
- S-Adenosyl-L-methionine + Apigenin <=> Acacetin + S-Adenosyl-L-homocysteine + proton in the cytoplasm. S-Adenosyl-L-methionine:5,7,4-trihydroxyflavone 4-O-methyltransferase, encoded by HMPREF1442_RS09600.
- Nicotinamide adenine dinucleotide + (R)-Mandelate <=> Benzoylformate + proton + Nicotinamide adenine dinucleotide - reduced in the cytoplasm. (R)-mandelate:NAD+ 2-oxidoreductase, encoded by WP_001949375.1 or HMPREF1442_RS03340.
- Water + Nicotinamide adenine dinucleotide + (R)-(+)-Citronellal <=> Citronellate + 2 proton + Nicotinamide adenine dinucleotide - reduced in the cytoplasm. (R)-(+)-Citronellal:NAD+ Oxidoreductase, encoded by WP_001949375.1 or HMPREF1442_RS03340.
- Water + Nicotinamide adenine dinucleotide + (S)-3,7-Dimethyloct-6-enal <=> Citronellate + 2 proton + Nicotinamide adenine dinucleotide - reduced in the cytoplasm. (S)-(-)-Citronellal:NAD+ Oxidoreductase, encoded by HMPREF1442_RS03340 or WP_001949375.1.